One subsystem of Pantoea.dispersa_26_model (LanCong07/maize), a genome-scale metabolic model of Pantoea dispersa: 7 reactions and 1 gene.
The model file names no subsystems; reactions are grouped by the subsystem or pathway that their identifiers have in BiGG, VMH, KEGG or MetaCyc, so a group may be only a fragment of its pathway.

- N-Acetyl-D-mannosamine + H2O + Phosphoenolpyruvate ⇌ N-Acetylneuraminate + Phosphate in the cytosol. N-Acetylneuraminate pyruvate-lyase (EC 2.5.1.56), no gene assigned. Rhea 19273, 19274; KEGG R01804; MetaNetX MNXR95297.
- H2O + Two linked disacharide tetrapeptide and tripeptide murein units (uncrosslinked, middle of chain) → D-Alanine + Two linked disacharide tripeptide murein units (uncrosslinked, middle of chain) in the periplasm. Murein L,D-carboxypeptidase (murein4p3p) (periplasm) (EC 3.4.17.13), no gene assigned. MetaNetX MNXR143240.
- 2 Undecaprenyl-diphospho-N-acetylmuramoyl-(N-acetylglucosamine)-L-ala-D-glu-meso-2,6-diaminopimeloyl-D-ala-D-ala [cytosol] → 2 H+ [cytosol] + Two linked disacharide pentapeptide murein units (uncrosslinked, middle of chain) [periplasm] + 2 Undecaprenyl diphosphate [cytosol]. Murein polymerizing transglycosylase, encoded by bin3_fa_15. MetaNetX MNXR143249.
- Two linked disacharide pentapeptide murein units (uncrosslinked, middle of chain) → D-Alanine + Two disacharide linked murein units, pentapeptide crosslinked tetrapeptide (A2pm->D-ala) (middle of chain) in the periplasm. Murein crosslinking transpeptidase 1A:(A2pm->D-ala) (periplasm), encoded by bin3_fa_15. MetaNetX MNXR101426.
- H2O + Two disacharide linked murein units, pentapeptide crosslinked tetrapeptide (A2pm->D-ala) (middle of chain) → D-Alanyl-D-alanine + Two disacharide linked murein units, tripeptide crosslinked tetrapeptide (A2pm->D-ala) (middle of chain) in the periplasm. Murein L,D-carboxypeptidase (murein5px4p) (periplasm) (EC 3.4.17.13), no gene assigned. MetaNetX MNXR143237.
- Two linked disacharide pentapeptide murein units (uncrosslinked, middle of chain) → D-Alanyl-D-alanine + Two disacharide linked murein units, pentapeptide corsslinked tripeptide (A2pm->A2pm) (middle of chain) in the periplasm. Murein crosslinking transpeptidase 1B:(A2pm->A2pm) (periplasm), encoded by bin3_fa_15. MetaNetX MNXR143204.
- H2O + Two disacharide linked murein units, pentapeptide corsslinked tripeptide (A2pm->A2pm) (middle of chain) → D-Alanyl-D-alanine + Two disacharide linked murein units, tripeptide crosslinked tripeptide (A2pm->A2pm) (middle of chain) in the periplasm. Murein L,D-carboxypeptidase (murein5px3p) (periplasm) (EC 3.4.17.13), no gene assigned. MetaNetX MNXR143241.

Subsystem: Murein Biosynthesis